AGORA2 Bacillus cereus HuA2 9: Squalene and cholesterol synthesis
Organism: Bacillus cereus HuA2 9
4 reactions and 8 genes.

1. Diphosphomevalonate Decarboxylase, Cytosol (DPMVDc)
   (R)-5-Diphosphomevalonate + ATP => ADP + CO2 + Isopentenyl diphosphate + phosphate  (cytosol)
   Genes: WP_002168947.1

2. Isopentenyl-Diphosphate D-Isomerase (IPDDI), EC 5.3.3.2
   Isopentenyl diphosphate <=> Dimethylallyl diphosphate  (cytosol)
   Genes: IG9_RS17240

3. (2E,6E)-farnesyl-diphosphate diphosphate-lyase(alpha-farnesene-forming) (FDPDPL)
   Farnesyl diphosphate <=> alpha-Farnesene + Diphosphate  (cytosol)
   Genes: IG9_RS17155 or WP_002013434.1 or IG9_RS02150 or WP_002030766.1

4. Hydroxymethylglutaryl CoA reductase (ir) (HMGCOARxi), EC 1.1.1.88
   2 H+ + Hydroxymethylglutaryl-CoA + 2 NADH => CoA + (R)-mevalonate + 2 NAD+  (cytosol)
   Genes: IG9_RS27430 or IG9_RS00120

Genes: WP_002168947.1, IG9_RS17155, WP_002013434.1, IG9_RS02150, WP_002030766.1, IG9_RS27430, IG9_RS00120, IG9_RS17240